One subsystem of Path2Models BMID000000140587, a genome-scale metabolic model of Staphylococcus haemolyticus (strain JCSC1435): 9 reactions and 12 genes.
The model assigns no subsystems; reactions are grouped by the KEGG pathway of their KEGG reaction, so a group may be only a fragment of its pathway. Arrows are two-way because the pipeline did not curate directions.

reaction | equation | compartment | EC | gene rule | PMID
D-Ribulose-5-phosphate 3-epimerase | D-xylulose 5-phosphate(2-) ⇌ D-ribulose 5-phosphate(2-) | intracellular | 5.1.3.1 | SH1693 or MetaCyc_GJX7_1747_MONOMER | -
beta-D-glucuronoside glucuronosohydrolase | acceptor beta-D-glucuronoside + H2O ⇌ D-glucopyranuronate + a primary alcohol | intracellular | 3.2.1.31 | SH2645 | -
D-glucuronate aldose-ketose-isomerase | D-glucopyranuronate ⇌ D-fructuronate | intracellular | 5.3.1.12 | SH2648 | -
ATP:D-xylulose 5-phosphotransferase | H(+) + D-xylulose 5-phosphate(2-) + ADP ⇌ ATP + D-Xylulose | intracellular | 2.7.1.17 | SH0536 | -
UTP:alpha-D-glucose-1-phosphate uridylyltransferase | H(+) + diphosphate(3-) + UDP-D-glucose(2-) ⇌ H(+) + UTP (3-) + alpha-D-glucose 1-phosphate(2-) | intracellular | 2.7.7.9 | SH0579 or MetaCyc_GJX7_581_MONOMER | -
D-mannonate hydro-lyase | H2O + 2-dehydro-3-deoxy-D-gluconate ⇌ D-mannonate | intracellular | 4.2.1.8 | SH2647 or MetaCyc_GJX7_2722_MONOMER | -
D-Galacturonate aldose-ketose-isomerase | D-Tagaturonate ⇌ alpha-D-galacturonate | intracellular | 5.3.1.12 | SH2648 | -
2,5-dioxopentanoate:NADP+ 5-oxidoreductase | H2O + NADP(+) + 2,5-dioxopentanoate ⇌ 2 H(+) + 2-oxoglutarate + NADPH | intracellular | 1.2.1.-, 1.2.1.26, 1.2.1.3 | SH0547 or SH0913 or SH1033 | -
D-altronate hydro-lyase (2-dehydro-3-deoxy-D-gluconate-forming) | H2O + 2-dehydro-3-deoxy-D-gluconate ⇌ D-altronate | intracellular | 4.2.1.7 | - | -

Genes: SH1693, MetaCyc_GJX7_1747_MONOMER, SH2645, SH0536, SH0579, MetaCyc_GJX7_581_MONOMER, SH2648, SH2647, MetaCyc_GJX7_2722_MONOMER, SH0547, SH0913, SH1033

Subsystem: Pentose and glucuronate interconversions